De Novo Triacylglycerol Biosynthesis TG(14:0/15:0/16:0) (SMP0072710, PW073726)

Organism: Bos taurus
Category: Metabolite Pathway / Metabolic
Propagated by homology from SMP0016223

Description
A triglyceride (TG, triacylglycerol, TAG, or triacylglyceride) is an ester derived from glycerol and three fatty acids. Triglycerides are the main constituents of body fat in humans and other animals, as well as vegetable fat. They are also present in the blood to enable the bidirectional transference of adipose fat and blood glucose from the liver, and are a major component of human skin oils (Wikipedia). De novo biosynthesis of triglycerides is also known as the phosphatidic acid pathway, and it is mainly associated with the liver and adipose tissue. All membrane-localized enzymes are coloured dark green in the image. First, dihydroxyacetone phosphate (or glycerone phosphate) from glycolysis is used by the cytosolic enzyme glycerol-3-phosphate dehydrogenase [NAD(+)] to synthesize sn-glycerol 3-phosphate. Second, the mitochondrial outer membrane enzyme glycerol-3-phosphate acyltransferase esterifies an acyl-group to the sn-1 position of sn-glycerol 3-phosphate to form 1-acyl-sn-glycerol 3-phosphate (lysophosphatidic acid or LPA). The next three steps are localized to the endoplasmic reticulum membrane. The enzyme 1-acyl-sn-glycerol-3-phosphate acyltransferase converts LPA into phosphatidic acid (1,2-diacyl-sn-glycerol 3-phosphate) by esterifying an acyl-group to the sn-2 position of the glycerol backbone. Next, magnesium-dependent phosphatidate phosphatase catalyzes the conversion of phosphatidic acid into diacylglycerol. Last, the enzyme diacylglycerol O-acyltransferase synthesizes triacylglycerol from diacylglycerol and a fatty acyl-CoA.

Proteins
Glycerol-3-phosphate dehydrogenase [NAD(+)], cytoplasmic (GPD1, Q5EA88); Dihydroxyacetone phosphate acyltransferase (GNPAT, A4IF87); Lipin 1 (LPIN1, E1BPE8); Diacylglycerol O-acyltransferase 1 (DGAT1, Q8MK44); 1-acyl-sn-glycerol-3-phosphate acyltransferase alpha (AGPAT1, Q95JH2)

Metabolites
Coenzyme A; DG(14:0/15:0/0:0); Dihydroxyacetone phosphate; Glycerol 3-phosphate; Hydrogen Ion; LPA(14:0/0:0); NAD; NADH; PA(14:0/15:0); Palmityl-CoA; Pentadecanoyl-CoA; Phosphate; TG(14:0/15:0/16:0); Tetradecanoyl-CoA; Water

Reactions
1. NADH + Dihydroxyacetone phosphate + Hydrogen Ion => NAD + Glycerol 3-phosphate; enzyme: Glycerol-3-phosphate dehydrogenase [NAD(+)], cytoplasmic (GPD1)
2. Tetradecanoyl-CoA + Glycerol 3-phosphate => Coenzyme A + LPA(14:0/0:0); enzyme: Dihydroxyacetone phosphate acyltransferase (GNPAT)
3. Transport: LPA(14:0/0:0) [Mitochondrial Outer Membrane] => LPA(14:0/0:0) [Endoplasmic Reticulum Membrane]
4. Pentadecanoyl-CoA + LPA(14:0/0:0) => Coenzyme A + PA(14:0/15:0); enzyme: 1-acyl-sn-glycerol-3-phosphate acyltransferase alpha (AGPAT1)
5. Water + PA(14:0/15:0) => DG(14:0/15:0/0:0) + Phosphate; enzyme: Lipin 1 (LPIN1)
6. Palmityl-CoA + DG(14:0/15:0/0:0) => Coenzyme A + TG(14:0/15:0/16:0); enzyme: Diacylglycerol O-acyltransferase 1 (DGAT1)

Linked pathways
Glycolysis via Dihydroxyacetone phosphate

References
PMID 8944226, PMID 16305752, PMID 11860120, PMID 19393038, PMID 11827942, PMID 12077321